Transport, extracellular in Streptococcus agalactiae GB00018 (part 3 of 3)
Subsystem of AGORA2 Streptococcus agalactiae GB00018, a genome-scale metabolic model of Streptococcus agalactiae GB00018, version 2.01. It holds 474 reactions and 136 genes.

311. transport of D-Glucuronate N-Hydroxylated Phenacetin Glucuronide (N_OH_PHTN_GLCt)
   N-Hydroxylated Phenacetin Glucuronide [extracellular space] => N-Hydroxylated Phenacetin Glucuronide [cytosol]
   Genes: 1154895.3.1537_58.peg or 1154895.3.1538_58.peg or 1154895.3.1539_58.peg

312. beta-glucuronidase reaction product export N-Hydroxylated Phenacetin (N_OH_PHTNte)
   N-Hydroxylated Phenacetin [cytosol] => N-Hydroxylated Phenacetin [extracellular space]

313. O2 transport in via diffusion (O2t5i)
   O2 [extracellular space] => O2 [cytosol]

314. transport of D-Glucuronate O-Desmethylepigalantamine Glucuronide (ODSM_EGLTMN_GLCt)
   O-Desmethylepigalantamine Glucuronide [extracellular space] => O-Desmethylepigalantamine Glucuronide [cytosol]
   Genes: 1154895.3.1537_58.peg or 1154895.3.1538_58.peg or 1154895.3.1539_58.peg

315. beta-glucuronidase reaction product export O-Desmethylepigalantamine (ODSM_EGLTMNte)
   O-Desmethylepigalantamine [cytosol] => O-Desmethylepigalantamine [extracellular space]

316. transport of D-Glucuronate O-Desmethylgalantamine Glucuronide (ODSM_GLTMN_GLCt)
   O-Desmethylgalantamine Glucuronide [extracellular space] => O-Desmethylgalantamine Glucuronide [cytosol]
   Genes: 1154895.3.1537_58.peg or 1154895.3.1538_58.peg or 1154895.3.1539_58.peg

317. beta-glucuronidase reaction product export O-Desmethylgalantamine (ODSM_GLTMNte)
   O-Desmethylgalantamine [cytosol] => O-Desmethylgalantamine [extracellular space]

318. transport of D-Glucuronate Etravarine Monohydroxylated Glucuronide (M7) (OH_ETR_GLCt)
   Etravarine Monohydroxylated Glucuronide (M7) [extracellular space] => Etravarine Monohydroxylated Glucuronide (M7) [cytosol]
   Genes: 1154895.3.1537_58.peg or 1154895.3.1538_58.peg or 1154895.3.1539_58.peg

319. beta-glucuronidase reaction product export Etravarine Monohydroxylated (M1  M2  M3) (OH_ETRte)
   Etravarine Monohydroxylated (M1, M2, M3) [cytosol] => Etravarine Monohydroxylated (M1, M2, M3) [extracellular space]

320. transport of D-Glucuronate Phenobarbital O-Glucuronide (OH_PBL_GLCt)
   Phenobarbital O-Glucuronide [extracellular space] => Phenobarbital O-Glucuronide [cytosol]
   Genes: 1154895.3.1537_58.peg or 1154895.3.1538_58.peg or 1154895.3.1539_58.peg

321. beta-glucuronidase reaction product export P-Hydroxyphenobarbital (OH_PBLte)
   P-Hydroxyphenobarbital [cytosol] => P-Hydroxyphenobarbital [extracellular space]

322. L-phenylalanine reversible transport via proton symport (PHEt2r)
   H+ [extracellular space] + L-phenylalanine [extracellular space] <=> H+ [cytosol] + L-phenylalanine [cytosol]
   MetaNetX MNXR29122

323. transport of D-Glucuronate 3-(3-hydroxyphenyl)propionate glucuronide (PHPPA_GLCt)
   3-(3-Hydroxyphenyl)Propionate Glucuronide [extracellular space] => 3-(3-Hydroxyphenyl)Propionate Glucuronide [cytosol]
   Genes: 1154895.3.1537_58.peg or 1154895.3.1538_58.peg or 1154895.3.1539_58.peg

324. beta-glucuronidase reaction product export 3-(3-hydroxyphenyl)propionate (PHPPAte)
   p-hydroxyphenylpropionic acid [cytosol] => p-hydroxyphenylpropionic acid [extracellular space]

325. transport of D-Glucuronate Phenacetin Glucuronide (PHTN_GLCt)
   Phenacetin Glucuronide [extracellular space] => Phenacetin Glucuronide [cytosol]
   Genes: 1154895.3.1537_58.peg or 1154895.3.1538_58.peg or 1154895.3.1539_58.peg

326. phosphate transport via ABC system (PIabc), EC 3.6.3.27
   ATP [cytosol] + H2O [cytosol] + phosphate [extracellular space] => ADP [cytosol] + H+ [cytosol] + 2 phosphate [cytosol]
   Genes: (SAG0304_RS110855 or SAG0304_RS113300) and (SAG0304_RS110860 or SAG0304_RS113295) and (SAG0304_RS110875 or SAG0304_RS113285 or SAG0304_RS110870) and (SAG0304_RS110865 or SAG0304_RS113290)
   MetaNetX MNXR4293

327. Pantothenate transport via ECF transporter (PNTOabc)
   ATP [cytosol] + H2O [cytosol] + (R)-Pantothenate [extracellular space] => ADP [cytosol] + H+ [cytosol] + phosphate [cytosol] + (R)-Pantothenate [cytosol]
   Genes: 1154895.3.1905.peg

328. transport of D-Glucuronate Probenecid Acyl Beta-D-Glucuronide (PROB_GLCt)
   Probenecid Acyl Beta-D-Glucuronide [extracellular space] => Probenecid Acyl Beta-D-Glucuronide [cytosol]
   Genes: 1154895.3.1537_58.peg or 1154895.3.1538_58.peg or 1154895.3.1539_58.peg

329. beta-glucuronidase reaction product export Probenecid (PROBte)
   Probenecid [cytosol] => Probenecid [extracellular space]

330. transport of D-Glucuronate Prontosil Glucuronide (PRONT_GLCt)
   Prontosil Glucuronide [extracellular space] => Prontosil Glucuronide [cytosol]
   Genes: 1154895.3.1537_58.peg or 1154895.3.1538_58.peg or 1154895.3.1539_58.peg

331. beta-glucuronidase reaction product export Prontosil (PRONTte)
   Prontosil [cytosol] => Prontosil [extracellular space]

332. transport of D-Glucuronate Propranolol Glucuronide (PROPL_GLCt)
   Propranolol Glucuronide [extracellular space] => Propranolol Glucuronide [cytosol]
   Genes: 1154895.3.1537_58.peg or 1154895.3.1538_58.peg or 1154895.3.1539_58.peg

333. beta-glucuronidase reaction product export Propranolol (PROPLte)
   Propranolol [cytosol] => Propranolol [extracellular space]

334. L-proline transport via ABC system (PROabc)
   ATP [cytosol] + H2O [cytosol] + L-proline [extracellular space] => ADP [cytosol] + H+ [cytosol] + phosphate [cytosol] + L-proline [cytosol]
   Genes: SAG0304_RS119165 or SAG0304_RS0110010
   MetaNetX MNXR4453

335. transport of D-Glucuronate Paroxetine Mii Glucuronide (PRX_MII_GLCt)
   Paroxetine Mii Glucuronide [extracellular space] => Paroxetine Mii Glucuronide [cytosol]
   Genes: 1154895.3.1537_58.peg or 1154895.3.1538_58.peg or 1154895.3.1539_58.peg

336. beta-glucuronidase reaction product export Paroxetine Mii (PRX_MIIte)
   Paroxetine Mii [cytosol] => Paroxetine Mii [extracellular space]

337. transport of D-Glucuronate Paroxetine Mi Glucuronide (PRX_MI_GLCt)
   Paroxetine Mi Glucuronide [extracellular space] => Paroxetine Mi Glucuronide [cytosol]
   Genes: 1154895.3.1537_58.peg or 1154895.3.1538_58.peg or 1154895.3.1539_58.peg

338. beta-glucuronidase reaction product export Paroxetine Mi (PRX_MIte)
   Paroxetine Mi [cytosol] => Paroxetine Mi [extracellular space]

339. Putrescine-ABC transport (PTRCabc), EC 3.6.3.31
   ATP [cytosol] + H2O [cytosol] + Putrescine [extracellular space] => ADP [cytosol] + H+ [cytosol] + phosphate [cytosol] + Putrescine [cytosol]
   Genes: unknown gene and SAG0304_RS110295 and SAG0304_RS110305 and SAG0304_RS110310 and unknown genes and SAG0304_RS110300
   MetaNetX MNXR29076

340. transport of D-Glucuronate pitavastatin-glucuronide (PTVSTGLUCt)
   pitavastatin-glucuronide [extracellular space] => pitavastatin-glucuronide [cytosol]
   Genes: 1154895.3.1537_58.peg or 1154895.3.1538_58.peg or 1154895.3.1539_58.peg

341. beta-glucuronidase reaction product export pitavastatin (PTVSTte)
   pitavastatin [cytosol] => pitavastatin [extracellular space]

342. transport of D-Glucuronate pravastatin glucuronide (PVSGLUCt)
   pravastatin glucuronide [extracellular space] => pravastatin glucuronide [cytosol]
   Genes: 1154895.3.1537_58.peg or 1154895.3.1538_58.peg or 1154895.3.1539_58.peg

343. beta-glucuronidase reaction product export pravastatin (PVSte)
   pravastatin [cytosol] => pravastatin [extracellular space]

344. Ubiquinone-8 uptake via ABC transporter (Q8abc)
   ATP [cytosol] + H2O [cytosol] + Ubiquinone-8 [extracellular space] => ADP [cytosol] + H+ [cytosol] + phosphate [cytosol] + Ubiquinone-8 [cytosol]

345. transport of D-Glucuronate Lactam N-Glucuronide Of R406 (R406_GLCt)
   Lactam N-Glucuronide Of R406 [extracellular space] => Lactam N-Glucuronide Of R406 [cytosol]
   Genes: 1154895.3.1537_58.peg or 1154895.3.1538_58.peg or 1154895.3.1539_58.peg

346. beta-glucuronidase reaction product export R406 (R406te)
   R406 [cytosol] => R406 [extracellular space]

347. transport of D-Glucuronate Glucuronide R529 (R529_GLCt)
   Glucuronide R529 [extracellular space] => Glucuronide R529 [cytosol]
   Genes: 1154895.3.1537_58.peg or 1154895.3.1538_58.peg or 1154895.3.1539_58.peg

348. beta-glucuronidase reaction product export R529 (R529te)
   R529 [cytosol] => R529 [extracellular space]

349. Transport of regorafenib-glucuronide (REGFNB_GLCt)
   regorafenib-N-ß-glucuronide [extracellular space] => regorafenib-N-ß-glucuronide [cytosol]
   Genes: 1154895.3.1537_58.peg or 1154895.3.1538_58.peg or 1154895.3.1539_58.peg

350. beta-glucuronidase reaction product export regorafenib (REGFNBte)
   Regorafenib [cytosol] => Regorafenib [extracellular space]

351. transport of D-Glucuronate Repaglinide Acyl-Beta-D-Glucuronide (REP_GLCt)
   Repaglinide Acyl-Beta-D-Glucuronide [extracellular space] => Repaglinide Acyl-Beta-D-Glucuronide [cytosol]
   Genes: 1154895.3.1537_58.peg or 1154895.3.1538_58.peg or 1154895.3.1539_58.peg

352. beta-glucuronidase reaction product export Repaglinide (REPte)
   Repaglinide [cytosol] => Repaglinide [extracellular space]

353. riboflavin transport in via proton symport reversible (RIBFLVt2r)
   H+ [extracellular space] + Riboflavin [extracellular space] <=> H+ [cytosol] + Riboflavin [cytosol]
   Genes: SAG0304_RS115770
   MetaNetX MNXR4624

354. Riboflavin Transport (ATP Dependent) (RIBFLVt3)
   ATP [cytosol] + H2O [cytosol] + Riboflavin [extracellular space] => ADP [cytosol] + H+ [cytosol] + phosphate [cytosol] + Riboflavin [cytosol]
   Genes: 1154895.3.815.peg
   MetaNetX MNXR104031

355. transport of D-Glucuronate SKF 104557 Carbamyl Glucuronide (RPN_104557_CB_GLCt)
   SKF 104557 Carbamyl Glucuronide [extracellular space] => SKF 104557 Carbamyl Glucuronide [cytosol]
   Genes: 1154895.3.1537_58.peg or 1154895.3.1538_58.peg or 1154895.3.1539_58.peg

356. beta-glucuronidase reaction product export SKF 104557  (N-Despropyl Ropinirole) (RPN_104557te)
   SKF 104557 (N-Despropyl Ropinirole) [cytosol] => SKF 104557 (N-Despropyl Ropinirole) [extracellular space]

357. transport of D-Glucuronate SKF 96990 Glucuronide (RPN_96990_GLCt)
   SKF 96990 Glucuronide [extracellular space] => SKF 96990 Glucuronide [cytosol]
   Genes: 1154895.3.1537_58.peg or 1154895.3.1538_58.peg or 1154895.3.1539_58.peg

358. beta-glucuronidase reaction product export SKF 96990 (RPN_96990te)
   SKF 96990 [cytosol] => SKF 96990 [extracellular space]

359. transport of D-Glucuronate SKF 89124 Glucuronide (RPN_OH_GLCt)
   SKF 89124 Glucuronide [extracellular space] => SKF 89124 Glucuronide [cytosol]
   Genes: 1154895.3.1537_58.peg or 1154895.3.1538_58.peg or 1154895.3.1539_58.peg

360. beta-glucuronidase reaction product export Hydroxy Ropinirole (RPN_OHte)
   Hydroxy Ropinirole [cytosol] => Hydroxy Ropinirole [extracellular space]

361. transport of D-Glucuronate rosuvastatin-glucuronide (RSVGLUCt)
   rosuvastatin-glucuronide [extracellular space] => rosuvastatin-glucuronide [cytosol]
   Genes: 1154895.3.1537_58.peg or 1154895.3.1538_58.peg or 1154895.3.1539_58.peg

362. beta-glucuronidase reaction product export rosuvastatin (RSVte)
   rosuvastatin [cytosol] => rosuvastatin [extracellular space]

363. transport of D-Glucuronate R-6-Hydroxywarfarin Glucuronate (R_6OH_WARF_GLCt)
   R-6-Hydroxywarfarin Glucuronate [extracellular space] => R-6-Hydroxywarfarin Glucuronate [cytosol]
   Genes: 1154895.3.1537_58.peg or 1154895.3.1538_58.peg or 1154895.3.1539_58.peg

364. beta-glucuronidase reaction product export R-6-Hydroxywarfarin (R_6OH_WARFte)
   R-6-Hydroxywarfarin [cytosol] => R-6-Hydroxywarfarin [extracellular space]

365. transport of D-Glucuronate R-7-Hydroxy Warfarin Glucuronate (R_7OH_WARF_GLCt)
   R-7-Hydroxy Warfarin Glucuronate [extracellular space] => R-7-Hydroxy Warfarin Glucuronate [cytosol]
   Genes: 1154895.3.1537_58.peg or 1154895.3.1538_58.peg or 1154895.3.1539_58.peg

366. beta-glucuronidase reaction product export R-7-Hydroxywarfarin (R_7OH_WARFte)
   R-7-Hydroxywarfarin [cytosol] => R-7-Hydroxywarfarin [extracellular space]

367. transport of D-Glucuronate R-8-Hydroxywarfarin Glucuronate (R_8OH_WARF_GLCt)
   R-8-Hydroxywarfarin Glucuronate [extracellular space] => R-8-Hydroxywarfarin Glucuronate [cytosol]
   Genes: 1154895.3.1537_58.peg or 1154895.3.1538_58.peg or 1154895.3.1539_58.peg

368. beta-glucuronidase reaction product export R-8-Hydroxywarfarin (R_8OH_WARFte)
   R-8-Hydroxywarfarin [cytosol] => R-8-Hydroxywarfarin [extracellular space]

369. salicin transport via PEP:Pyr PTS (SALCpts)
   Phosphoenolpyruvate [cytosol] + Salicin [extracellular space] => Pyruvate [cytosol] + Salicin 6-phosphate [cytosol]
   Genes: unknown gene and (SAG0304_RS111785 or SAG0304_RS115255) and SAG0304_RS111635 and (SAG0304_RS115255 or SAG0304_RS111785) and (SAG0304_RS115255 or SAG0304_RS111785)
   MetaNetX MNXR55898

370. D sorbitol transport via PEPPyr PTS (SBTpts)
   Phosphoenolpyruvate [cytosol] + D-glucitol [extracellular space] => Pyruvate [cytosol] + D-Sorbitol 6-phosphate [cytosol]
   Genes: unknown genes and SAG0304_RS111635
   MetaNetX MNXR4785

371. beta-glucuronidase reaction product export Sb-611855 (Intermediate Of M3) (SB_611855te)
   Sb-611855 (Intermediate Of M3) [cytosol] => Sb-611855 (Intermediate Of M3) [extracellular space]

372. beta-glucuronidase reaction product export Sb_Y (Intermediate Of M4) (SB_Yte)
   Sb_Y (Intermediate Of M4) [cytosol] => Sb_Y (Intermediate Of M4) [extracellular space]

373. transport of D-Glucuronate SCH 488128 (SCH_488128t)
   SCH 488128 [extracellular space] => SCH 488128 [cytosol]
   Genes: 1154895.3.1537_58.peg or 1154895.3.1538_58.peg or 1154895.3.1539_58.peg

374. transport of D-Glucuronate SCH 57871 Glucuronide (SCH_57871_GLCt)
   SCH 57871 Glucuronide [extracellular space] => SCH 57871 Glucuronide [cytosol]
   Genes: 1154895.3.1537_58.peg or 1154895.3.1538_58.peg or 1154895.3.1539_58.peg

375. beta-glucuronidase reaction product export SCH 57871 (SCH_57871te)
   SCH 57871 [cytosol] => SCH 57871 [extracellular space]

376. L-serine reversible transport via proton symport (SERt2r)
   H+ [extracellular space] + L-serine [extracellular space] <=> H+ [cytosol] + L-serine [cytosol]
   MetaNetX MNXR104352

377. transport of D-Glucuronate Nw 1689 Acyl Glucuronide (SFND_1689_GLCt)
   Nw 1689 Acyl Glucuronide [extracellular space] => Nw 1689 Acyl Glucuronide [cytosol]
   Genes: 1154895.3.1537_58.peg or 1154895.3.1538_58.peg or 1154895.3.1539_58.peg

378. beta-glucuronidase reaction product export Nw 1689 (N-Dealkylated Safinamide) (SFND_1689te)
   Nw 1689 (N-Dealkylated Safinamide) [cytosol] => Nw 1689 (N-Dealkylated Safinamide) [extracellular space]

379. transport of D-Glucuronate Sulfathiazole Glucuronide (SFTZ_GLCt)
   Sulfathiazole Glucuronide [extracellular space] => Sulfathiazole Glucuronide [cytosol]
   Genes: 1154895.3.1537_58.peg or 1154895.3.1538_58.peg or 1154895.3.1539_58.peg

380. beta-glucuronidase reaction product export Sulfathiazole (SFTZte)
   Sulfathiazole [cytosol] => Sulfathiazole [extracellular space]

381. transport of D-Glucuronate simvastatin-acyl-glucuronide (SIMVGLUCt)
   simvastatin-acyl-glucuronide [extracellular space] => simvastatin-acyl-glucuronide [cytosol]
   Genes: 1154895.3.1537_58.peg or 1154895.3.1538_58.peg or 1154895.3.1539_58.peg

382. transport of D-Glucuronate 2-Sulfamoylacetylphenol Glucuronide (SMAP_GLCt)
   2-Sulfamoylacetylphenol Glucuronide [extracellular space] => 2-Sulfamoylacetylphenol Glucuronide [cytosol]
   Genes: 1154895.3.1537_58.peg or 1154895.3.1538_58.peg or 1154895.3.1539_58.peg

383. beta-glucuronidase reaction product export 2-Sulfamoylacetylphenol (SMAPte)
   2-Sulfamoylacetylphenol [cytosol] => 2-Sulfamoylacetylphenol [extracellular space]

384. beta-glucuronidase reaction product export simvastatin dihydroxy acid form (SMVACIDte)
   simvastatin dihydroxy acid form [cytosol] => simvastatin dihydroxy acid form [extracellular space]

385. transport of D-Glucuronate SN38 glucuronide (SN38Gt)
   SN38 glucuronide [extracellular space] => SN38 glucuronide [cytosol]
   Genes: 1154895.3.1537_58.peg or 1154895.3.1538_58.peg or 1154895.3.1539_58.peg

386. beta-glucuronidase reaction product export SN-38 (active metabolite of irinotecan) (SN38te)
   SN-38 [cytosol] => SN-38 [extracellular space]

387. sulfate transport in via proton symport (SO4t2)
   H+ [extracellular space] + sulfate [extracellular space] <=> H+ [cytosol] + sulfate [cytosol]
   MetaNetX MNXR4870

388. spermidine transport via ABC system (SPMDabc), EC 3.6.3.31
   ATP [cytosol] + H2O [cytosol] + Spermidine [extracellular space] => ADP [cytosol] + H+ [cytosol] + phosphate [cytosol] + Spermidine [cytosol]
   Genes: SAG0304_RS110305 and SAG0304_RS110295 and SAG0304_RS110300 and SAG0304_RS110310 and unknown genes
   MetaNetX MNXR29075

389. transport of D-Glucuronate Sulfinpyrazone Glucuronide (SPZ_GLCt)
   Sulfinpyrazone Glucuronide [extracellular space] => Sulfinpyrazone Glucuronide [cytosol]
   Genes: 1154895.3.1537_58.peg or 1154895.3.1538_58.peg or 1154895.3.1539_58.peg

390. transport of D-Glucuronate Sulfinpyrazone Sulfone Glucuronide (SPZ_SFN_GLCt)
   Sulfinpyrazone Sulfone Glucuronide [extracellular space] => Sulfinpyrazone Sulfone Glucuronide [cytosol]
   Genes: 1154895.3.1537_58.peg or 1154895.3.1538_58.peg or 1154895.3.1539_58.peg

391. beta-glucuronidase reaction product export Sulfinpyrazone Sulfone (SPZ_SFNte)
   Sulfinpyrazone Sulfone [cytosol] => Sulfinpyrazone Sulfone [extracellular space]

392. beta-glucuronidase reaction product export Sulfinpyrazone (SPZte)
   Sulfinpyrazone [cytosol] => Sulfinpyrazone [extracellular space]

393. transport of D-Glucuronate Sitagliptin M3 (Ether Glucuronide Conjugate Of A Hydroxylated Derivative) (STG_M3t)
   Sitagliptin M3 (Ether Glucuronide Conjugate Of A Hydroxylated Derivative) [extracellular space] => Sitagliptin M3 (Ether Glucuronide Conjugate Of A Hydroxylated Derivative) [cytosol]
   Genes: 1154895.3.1537_58.peg or 1154895.3.1538_58.peg or 1154895.3.1539_58.peg

394. transport of D-Glucuronate Sitagliptin M4 (N-Carbomyl Glucuronide Conjugate) (STG_M4t)
   Sitagliptin M4 (N-Carbomyl Glucuronide Conjugate) [extracellular space] => Sitagliptin M4 (N-Carbomyl Glucuronide Conjugate) [cytosol]
   Genes: 1154895.3.1537_58.peg or 1154895.3.1538_58.peg or 1154895.3.1539_58.peg

395. beta-glucuronidase reaction product export Sitagliptin (STGte)
   Sitagliptin [cytosol] => Sitagliptin [extracellular space]

396. Succinate transport via diffusion (SUCCt)
   Succinate [cytosol] <=> Succinate [extracellular space]

397. sucrose transport via PEP:Pyr PTS (SUCpts), EC 2.7.1.69
   Phosphoenolpyruvate [cytosol] + Sucrose [extracellular space] => Pyruvate [cytosol] + Sucrose 6-phosphate [cytosol]
   Genes: unknown gene and SAG0304_RS113840 and SAG0304_RS111635 and SAG0304_RS113840
   MetaNetX MNXR4963

398. transport of D-Glucuronate S-4-Hydroxywarfarin Glucuronate (S_4OH_WARF_GLCt)
   S-4-Hydroxywarfarin Glucuronate [extracellular space] => S-4-Hydroxywarfarin Glucuronate [cytosol]
   Genes: 1154895.3.1537_58.peg or 1154895.3.1538_58.peg or 1154895.3.1539_58.peg

399. beta-glucuronidase reaction product export S-4-Hydroxywarfarin (S_4OH_WARFte)
   S-4-Hydroxywarfarin [cytosol] => S-4-Hydroxywarfarin [extracellular space]

400. transport of D-Glucuronate S-6-Hydroxywarfarin Glucuronate (S_6OH_WARF_GLCt)
   S-6-Hydroxywarfarin Glucuronate [extracellular space] => S-6-Hydroxywarfarin Glucuronate [cytosol]
   Genes: 1154895.3.1537_58.peg or 1154895.3.1538_58.peg or 1154895.3.1539_58.peg

401. beta-glucuronidase reaction product export S-6-Hydroxywarfarin (S_6OH_WARFte)
   S-6-Hydroxywarfarin [cytosol] => S-6-Hydroxywarfarin [extracellular space]

402. transport of D-Glucuronate N-(2-Methyl-3-Chlorophenyl)-Anthranilic Acid (TATt)
   N-(2-Methyl-3-Chlorophenyl)-Anthranilic Acid [extracellular space] => N-(2-Methyl-3-Chlorophenyl)-Anthranilic Acid [cytosol]
   Genes: 1154895.3.1537_58.peg or 1154895.3.1538_58.peg or 1154895.3.1539_58.peg

403. transport of D-Glucuronate Troglitazone Glucuronide (TGZ_GLCt)
   Troglitazone Glucuronide [extracellular space] => Troglitazone Glucuronide [cytosol]
   Genes: 1154895.3.1537_58.peg or 1154895.3.1538_58.peg or 1154895.3.1539_58.peg

404. beta-glucuronidase reaction product export Troglitazone (TGZte)
   Troglitazone [cytosol] => Troglitazone [extracellular space]

405. thiamine transport via ABC system (THMabc)
   ATP [cytosol] + H2O [cytosol] + Thiamin [extracellular space] => ADP [cytosol] + H+ [cytosol] + phosphate [cytosol] + Thiamin [cytosol]
   Genes: 1154895.3.1659.peg
   MetaNetX MNXR5051

406. L-threonine reversible transport via proton symport (THRt2r)
   H+ [extracellular space] + L-threonine [extracellular space] <=> H+ [cytosol] + L-threonine [cytosol]
   MetaNetX MNXR5067

407. beta-glucuronidase reaction product export thiomethyl-sulphoxide-conjugate-acetaminophen (THSACMPte)
   thiomethyl-sulphoxide-conjugate-acetaminophen [cytosol] => thiomethyl-sulphoxide-conjugate-acetaminophen [extracellular space]

408. beta-glucuronidase reaction product export Tolfenamic Acid 1A (TLF_A_1Ate)
   Tolfenamic Acid 1A [cytosol] => Tolfenamic Acid 1A [extracellular space]

409. beta-glucuronidase reaction product export Tolfenamic Acid 1B (TLF_A_1Bte)
   Tolfenamic Acid 1B [cytosol] => Tolfenamic Acid 1B [extracellular space]

410. beta-glucuronidase reaction product export Tolfenamic Acid 1X (TLF_A_1Xte)
   Tolfenamic Acid 1X [cytosol] => Tolfenamic Acid 1X [extracellular space]

411. beta-glucuronidase reaction product export Tolfenamic Acid 2A (TLF_A_2Ate)
   Tolfenamic Acid 2A [cytosol] => Tolfenamic Acid 2A [extracellular space]

412. beta-glucuronidase reaction product export Tolfenamic Acid 2 (TLF_A_2te)
   Tolfenamic Acid 2 [cytosol] => Tolfenamic Acid 2 [extracellular space]

413. beta-glucuronidase reaction product export Tolfenamic Acid 3 (TLF_A_3te)
   Tolfenamic Acid 3 [cytosol] => Tolfenamic Acid 3 [extracellular space]

414. beta-glucuronidase reaction product export Tolfenamic Acid 4 (TLF_A_4te)
   Tolfenamic Acid 4 [cytosol] => Tolfenamic Acid 4 [extracellular space]

415. transport of D-Glucuronate N-(2-Hydroxymethyl-3-Chlorophenyl)-Anthranilic Acid (TLF_A_M1t)
   N-(2-Hydroxymethyl-3-Chlorophenyl)-Anthranilic Acid [extracellular space] => N-(2-Hydroxymethyl-3-Chlorophenyl)-Anthranilic Acid [cytosol]
   Genes: 1154895.3.1537_58.peg or 1154895.3.1538_58.peg or 1154895.3.1539_58.peg

416. transport of D-Glucuronate N-(2-Hydroxymethyl-3-Chloro-4-Hydroxyphenyl)-Anthranilic Acid (TLF_A_M2t)
   N-(2-Hydroxymethyl-3-Chloro-4-Hydroxyphenyl)-Anthranilic Acid [extracellular space] => N-(2-Hydroxymethyl-3-Chloro-4-Hydroxyphenyl)-Anthranilic Acid [cytosol]
   Genes: 1154895.3.1537_58.peg or 1154895.3.1538_58.peg or 1154895.3.1539_58.peg

417. transport of D-Glucuronate N-(2-Formyl-3-Chlorophenyl) Anthranilic Acid (TLF_A_M3t)
   N-(2-Formyl-3-Chlorophenyl) Anthranilic Acid [extracellular space] => N-(2-Formyl-3-Chlorophenyl) Anthranilic Acid [cytosol]
   Genes: 1154895.3.1537_58.peg or 1154895.3.1538_58.peg or 1154895.3.1539_58.peg

418. transport of D-Glucuronate Tolfenamic Acid M4A (TLF_A_M4At)
   Tolfenamic Acid M4A [extracellular space] => Tolfenamic Acid M4A [cytosol]
   Genes: 1154895.3.1537_58.peg or 1154895.3.1538_58.peg or 1154895.3.1539_58.peg

419. transport of D-Glucuronate N-(2-Methyl-3- Chloro-4-Hydroxyphenyl)-Anthranilic Acid (TLF_A_M4t)
   N-(2-Methyl-3- Chloro-4-Hydroxyphenyl)-Anthranilic Acid [extracellular space] => N-(2-Methyl-3- Chloro-4-Hydroxyphenyl)-Anthranilic Acid [cytosol]
   Genes: 1154895.3.1537_58.peg or 1154895.3.1538_58.peg or 1154895.3.1539_58.peg

420. transport of D-Glucuronate Tolfenamic Acid M5A (TLF_A_M5At)
   Tolfenamic Acid M5A [extracellular space] => Tolfenamic Acid M5A [cytosol]
   Genes: 1154895.3.1537_58.peg or 1154895.3.1538_58.peg or 1154895.3.1539_58.peg

421. transport of D-Glucuronate Tolfenamic Acid M5B (TLF_A_M5Bt)
   Tolfenamic Acid M5B [extracellular space] => Tolfenamic Acid M5B [cytosol]
   Genes: 1154895.3.1537_58.peg or 1154895.3.1538_58.peg or 1154895.3.1539_58.peg

422. transport of D-Glucuronate N-(2-Carboxy-3-Chlorophenyl)-Anthranilic Acid (TLF_A_M6t)
   N-(2-Carboxy-3-Chlorophenyl)-Anthranilic Acid [extracellular space] => N-(2-Carboxy-3-Chlorophenyl)-Anthranilic Acid [cytosol]
   Genes: 1154895.3.1537_58.peg or 1154895.3.1538_58.peg or 1154895.3.1539_58.peg

423. transport of D-Glucuronate N-(2-Methyl-3-Chloro-4-Metoxyphenyl)-Anthranilic Acid (TLF_A_M9t)
   N-(2-Methyl-3-Chloro-4-Metoxyphenyl)-Anthranilic Acid [extracellular space] => N-(2-Methyl-3-Chloro-4-Metoxyphenyl)-Anthranilic Acid [cytosol]
   Genes: 1154895.3.1537_58.peg or 1154895.3.1538_58.peg or 1154895.3.1539_58.peg

424. beta-glucuronidase reaction product export Tolfenamic Acid (TLF_Ate)
   Tolfenamic Acid [cytosol] => Tolfenamic Acid [extracellular space]

425. transport of D-Glucuronate Telmisartan Glucuronide (TLMS_GLCt)
   Telmisartan Glucuronide [extracellular space] => Telmisartan Glucuronide [cytosol]
   Genes: 1154895.3.1537_58.peg or 1154895.3.1538_58.peg or 1154895.3.1539_58.peg

426. beta-glucuronidase reaction product export Telmisartan (TLMSte)
   Telmisartan [cytosol] => Telmisartan [extracellular space]

427. beta-glucuronidase reaction product export thiomethyl-conjugate-acetaminophen (TMACMPte)
   thiomethyl-conjugate-acetaminophen [cytosol] => thiomethyl-conjugate-acetaminophen [extracellular space]

428. transport of D-Glucuronate Tolcapone N-Acetyl Amino Glucuronide (TOLCP_AC_GLCt)
   Tolcapone N-Acetyl Amino Glucuronide [extracellular space] => Tolcapone N-Acetyl Amino Glucuronide [cytosol]
   Genes: 1154895.3.1537_58.peg or 1154895.3.1538_58.peg or 1154895.3.1539_58.peg

429. beta-glucuronidase reaction product export Tolcapone N-Acetyl Amino Metabolite (TOLCP_ACte)
   Tolcapone N-Acetyl Amino Metabolite [cytosol] => Tolcapone N-Acetyl Amino Metabolite [extracellular space]

430. transport of D-Glucuronate Tolcapone Amine Glucuronide (TOLCP_AM_GLCt)
   Tolcapone Amine Glucuronide [extracellular space] => Tolcapone Amine Glucuronide [cytosol]
   Genes: 1154895.3.1537_58.peg or 1154895.3.1538_58.peg or 1154895.3.1539_58.peg

431. beta-glucuronidase reaction product export Tolcapone Amine Derivative (TOLCP_AMte)
   Tolcapone Amine Derivative [cytosol] => Tolcapone Amine Derivative [extracellular space]

432. transport of D-Glucuronate Tolcapone 3-Beta-D-Glucuronide (TOLCP_GLCt)
   Tolcapone 3-Beta-D-Glucuronide [extracellular space] => Tolcapone 3-Beta-D-Glucuronide [cytosol]
   Genes: 1154895.3.1537_58.peg or 1154895.3.1538_58.peg or 1154895.3.1539_58.peg

433. beta-glucuronidase reaction product export Tolcapone?è (TOLCPte)
   Tolcapone [cytosol] => Tolcapone [extracellular space]

434. beta-glucuronidase reaction product export Tempol Hydroxylamine (TPNOHte)
   Tempol Hydroxylamine [cytosol] => Tempol Hydroxylamine [extracellular space]

435. transport of D-Glucuronate Tempol 1-O-Glucuronide And 4-O-Glucoside (TPNO_1GLC_4Gt)
   Tempol 1-O-Glucuronide And 4-O-Glucoside [extracellular space] => Tempol 1-O-Glucuronide And 4-O-Glucoside [cytosol]
   Genes: 1154895.3.1537_58.peg or 1154895.3.1538_58.peg or 1154895.3.1539_58.peg

436. transport of D-Glucuronate Tempol 4-O-Glucuronide (TPNO_4GLCt)
   Tempol 4-O-Glucuronide [extracellular space] => Tempol 4-O-Glucuronide [cytosol]
   Genes: 1154895.3.1537_58.peg or 1154895.3.1538_58.peg or 1154895.3.1539_58.peg

437. beta-glucuronidase reaction product export Tempol 4-O-Glucoside (TPNO_4Gte)
   Tempol 4-O-Glucoside [cytosol] => Tempol 4-O-Glucoside [extracellular space]

438. trehalose transport via PEP:Pyr PTS (TREpts), EC 2.7.1.69
   Phosphoenolpyruvate [cytosol] + Trehalose [extracellular space] => Pyruvate [cytosol] + alpha,alpha-Trehalose 6-phosphate [cytosol]
   Genes: unknown gene and SAG0304_RS118435 and SAG0304_RS111635 and SAG0304_RS118435
   MetaNetX MNXR5126

439. L-tryptophan reversible transport via proton symport (TRPt2r)
   H+ [extracellular space] + L-tryptophan [extracellular space] <=> H+ [cytosol] + L-tryptophan [cytosol]
   MetaNetX MNXR5145

440. transport of D-Glucuronate thiomethyl-sulphoxide-acetaminophen-glucuronide (TSACMGLUCt)
   thiomethyl-sulphoxide-acetaminophen-glucuronide [extracellular space] => thiomethyl-sulphoxide-acetaminophen-glucuronide [cytosol]
   Genes: 1154895.3.1537_58.peg or 1154895.3.1538_58.peg or 1154895.3.1539_58.peg

441. L-tyrosine reversible transport via proton symport (TYRt2r)
   H+ [extracellular space] + L-tyrosine [extracellular space] <=> H+ [cytosol] + L-tyrosine [cytosol]
   MetaNetX MNXR5180

442. uracil transport in via proton symport (URAt2)
   H+ [extracellular space] + uracil [extracellular space] => H+ [cytosol] + uracil [cytosol]
   Genes: SAG0304_RS116595

443. L-valine transport via ABC system (VALabc)
   ATP [cytosol] + H2O [cytosol] + L-valine [extracellular space] => ADP [cytosol] + H+ [cytosol] + phosphate [cytosol] + L-valine [cytosol]
   Genes: 1154895.3.1089_24.peg or 1154895.3.1090_25.peg or 1154895.3.1091_26.peg or 1154895.3.1092_23.peg or 1154895.3.1093_22.peg
   MetaNetX MNXR5322

444. L-Valine Transport via Diffusion (Extracellular to Cytosol) (VALtec)
   L-valine [extracellular space] <=> L-valine [cytosol]
   Genes: 1154895.3.1229_29.peg
   MetaNetX MNXR105190

445. L valine transport in via proton symport (VALt2)
   H+ [extracellular space] + L-valine [extracellular space] => H+ [cytosol] + L-valine [cytosol]
   Genes: SAG0304_RS114460 or SAG0304_RS114095

446. L-Valine Transport in via Sodium Symport (VALt4)
   Sodium [extracellular space] + L-valine [extracellular space] => Sodium [cytosol] + L-valine [cytosol]
   Genes: 1154895.3.1144_27.peg
   MetaNetX MNXR105189

447. xanthine transport in via proton symport (XANt2)
   H+ [extracellular space] + Xanthine [extracellular space] => H+ [cytosol] + Xanthine [cytosol]
   Genes: 1154895.3.1921.peg

448. Transport of estriol-16-glucuronide (estriolup)
   16-Glucuronide-estriol [extracellular space] => 16-Glucuronide-estriol [cytosol]
   Genes: 1154895.3.1537_58.peg or 1154895.3.1538_58.peg or 1154895.3.1539_58.peg

449. Major Facilitator(MFS) TCDB:2.A.1.14.6 (r2137)
   Chloride [extracellular space] <=> Chloride [cytosol]
   Genes: SAG0304_RS116775 or SAG0304_RS117790
   MetaNetX MNXR1218

450. 7-Aminoclonazepam transport, reversible, hypothetical reaction (t7ACZP)
   7-Aminoclonazepam [extracellular space] <=> 7-Aminoclonazepam [cytosol]

451. 7-Amino Nitrozepam transport, reversible, hypothetical reaction (tANZP)
   7-Amino Nitrozepam [extracellular space] <=> 7-Amino Nitrozepam [cytosol]

452. Clonazepam transport, reversible, hypothetical reaction (tCZP)
   Clonazepam [extracellular space] <=> Clonazepam [cytosol]

453. Transport of 1,4-Dihydroxy-2-naphthoate, hypothetical reaction (tDHNA)
   1,4-Dihydroxy-2-naphthoate [extracellular space] <=> 1,4-Dihydroxy-2-naphthoate [cytosol]

454. Nitrosochloramphenicol transport, reversible, hypothetical reaction (tNCAP)
   Nitrosochloramphenicol [extracellular space] <=> Nitrosochloramphenicol [cytosol]

455. Nitrazepam transport, reversible, hypothetical reaction (tNZP)
   Nitrazepam, Benzalin, Neozepam [extracellular space] <=> Nitrazepam, Benzalin, Neozepam [cytosol]

456. cadmium transport out via antiport, reversible (CD2t6r)
   Cadmium [cytosol] + H+ [extracellular space] + potassium [extracellular space] <=> Cadmium [extracellular space] + H+ [cytosol] + potassium [cytosol]
   Genes: SAG0304_RS118400
   MetaNetX MNXR79902

457. potassium transport via uniport reversible (facilitated diffusion) (Kt1r)
   potassium [extracellular space] <=> potassium [cytosol]
   MetaNetX MNXR3189

458. potassium proton antiporter irreversible (Kt3)
   H+ [extracellular space] + potassium [cytosol] => H+ [cytosol] + potassium [extracellular space]
   Genes: (SAG0304_RS114310 or SAG0304_RS114125) or (SAG0304_RS114315 or SAG0304_RS114120)

459. Zinc transport out via antiport (ZN2t4)
   H+ [extracellular space] + potassium [extracellular space] + Zinc [cytosol] <=> H+ [cytosol] + potassium [cytosol] + Zinc [extracellular space]
   Genes: SAG0304_RS118400
   MetaNetX MNXR27629

460. zinc transport via ABC system (ZNabc), EC 3.6.3.5
   ATP [cytosol] + H2O [cytosol] + Zinc [extracellular space] => ADP [cytosol] + H+ [cytosol] + phosphate [cytosol] + Zinc [cytosol]
   Genes: SAG0304_RS118605 and unknown gene and SAG0304_RS118610
   MetaNetX MNXR5385

461. beta-glucuronidase reaction product export Chloramphenicol (CHLPHNCLte)
   Chloramphenicol [cytosol] => Chloramphenicol [extracellular space]

462. Chloramphenicol transport, reversible, hypothetical reaction (tCAP)
   Chloramphenicol [extracellular space] <=> Chloramphenicol [cytosol]

463. Copper transport via ABC system (Cuabc), EC 3.6.3.4
   ATP [cytosol] + Cu2+ [extracellular space] + H2O [cytosol] => ADP [cytosol] + Cu2+ [cytosol] + H+ [cytosol] + phosphate [cytosol]
   Genes: SAG0304_RS112945
   MetaNetX MNXR19990

464. Copper export via ATPase (Cut1), EC 3.6.3, 3.6.3.4
   ATP [cytosol] + Cu2+ [cytosol] + H2O [cytosol] => ADP [cytosol] + Cu2+ [extracellular space] + H+ [cytosol] + phosphate [cytosol]
   Genes: SAG0304_RS112945
   MetaNetX MNXR19990

465. transport of D-Glucuronate Hesperetin 3-O-Glucuronide (Aglycone Of Hesperidin) (HST_3_GLCt)
   Hesperetin 3-O-Glucuronide (Aglycone Of Hesperidin) [extracellular space] => Hesperetin 3-O-Glucuronide (Aglycone Of Hesperidin) [cytosol]
   Genes: 1154895.3.1537_58.peg or 1154895.3.1538_58.peg or 1154895.3.1539_58.peg

466. beta-glucuronidase reaction product export Hesperetin 3-O-Glucuronide (Aglycone Of Hesperidin) (HST_3_GLCte)
   Hesperetin 3-O-Glucuronide (Aglycone Of Hesperidin) [cytosol] => Hesperetin 3-O-Glucuronide (Aglycone Of Hesperidin) [extracellular space]

467. transport of D-Glucuronate Hesperetin 7-O-Glucuronide (Aglycone Of Hesperidin) (HST_7_GLCt)
   Hesperetin 7-O-Glucuronide (Aglycone Of Hesperidin) [extracellular space] => Hesperetin 7-O-Glucuronide (Aglycone Of Hesperidin) [cytosol]
   Genes: 1154895.3.1537_58.peg or 1154895.3.1538_58.peg or 1154895.3.1539_58.peg

468. beta-glucuronidase reaction product export Hesperetin 7-O-Glucuronide (Aglycone Of Hesperidin) (HST_7_GLCte)
   Hesperetin 7-O-Glucuronide (Aglycone Of Hesperidin) [cytosol] => Hesperetin 7-O-Glucuronide (Aglycone Of Hesperidin) [extracellular space]

469. magnesium transport via ABC system (MG2abc), EC 3.6.3.2
   ATP [cytosol] + H2O [cytosol] + magnesium [extracellular space] => ADP [cytosol] + H+ [cytosol] + magnesium [cytosol] + phosphate [cytosol]
   MetaNetX MNXR3513

470. magnesium transport in/out via permease (no H+) (MGt5)
   magnesium [cytosol] <=> magnesium [extracellular space]
   Genes: (WP_000812121.1 or QOR44_RS04195 [WP_000634649.1]) or (SAG0304_RS111385 or SAG0304_RS118240 or SAG0304_RS117370)
   MetaNetX MNXR3516

471. D-ribose transport out via ABC system (RIBABCte)
   ATP [cytosol] + H2O [cytosol] + D-ribose [cytosol] => ADP [cytosol] + H+ [cytosol] + phosphate [cytosol] + D-ribose [extracellular space]
   Genes: SAG0304_RS117575 and SAG0304_RS117580 and SAG0304_RS117590 and SAG0304_RS117585
   MetaNetX MNXR69860

472. D-ribose transport via ABC system (RIBabc), EC 3.6.3.17
   ATP [cytosol] + H2O [cytosol] + D-ribose [extracellular space] => ADP [cytosol] + H+ [cytosol] + phosphate [cytosol] + D-ribose [cytosol]
   Genes: SAG0304_RS117580 and SAG0304_RS117590 and SAG0304_RS117585 and SAG0304_RS117575
   MetaNetX MNXR69860

473. transport of D-Glucuronate N-(2-Methyl-3-Chloro-5-Hydroxyphenyl)-Anthranilic Acid (TLF_A_M5t)
   N-(2-Methyl-3-Chloro-5-Hydroxyphenyl)-Anthranilic Acid [extracellular space] => N-(2-Methyl-3-Chloro-5-Hydroxyphenyl)-Anthranilic Acid [cytosol]
   Genes: 1154895.3.1537_58.peg or 1154895.3.1538_58.peg or 1154895.3.1539_58.peg

474. beta-glucuronidase reaction product export N-(2-Methyl-3-Chloro-5-Hydroxyphenyl)-Anthranilic Acid (TLF_A_M5te)
   N-(2-Methyl-3-Chloro-5-Hydroxyphenyl)-Anthranilic Acid [cytosol] => N-(2-Methyl-3-Chloro-5-Hydroxyphenyl)-Anthranilic Acid [extracellular space]